Thiamine metabolism in Rothia mucilaginosa DY-18
Subsystem of AGORA 1.03 Rothia mucilaginosa DY-18, a genome-scale metabolic model of Rothia mucilaginosa DY-18. It holds 8 reactions and 5 genes.

- Glycine + O2 → Hydrogen peroxide + Iminoglycine in the cytosol. Glycine oxidase, encoded by g.2950.peg.213.
- Glycine + H2O + O2 → glyoxylate + Hydrogen peroxide + Ammonium in the cytosol. GLYO1, encoded by g.2950.peg.213.
- 4-Amino-5-hydroxymethyl-2-methylpyrimidine + ATP → 4-Amino-2-methyl-5-phosphomethylpyrimidine + ADP + H+ in the cytosol. hydroxymethylpyrimidine kinase (ATP) (EC 2.7.1.49), encoded by 680646.3.peg.986.
- 4-Amino-2-methyl-5-phosphomethylpyrimidine + ATP → 2-Methyl-4-amino-5-hydroxymethylpyrimidine diphosphate + ADP in the cytosol. phosphomethylpyrimidine kinase (EC 2.7.4.7), encoded by 680646.3.peg.986.
- 2-Methyl-4-amino-5-hydroxymethylpyrimidine diphosphate + 4-Methyl-5-(2-phosphoethyl)-thiazole + H+ → Diphosphate + Thiamin monophosphate in the cytosol. thiamine-phosphate diphosphorylase (EC 2.5.1.3), encoded by 680646.3.peg.1467.
- ATP + Thiamin monophosphate → ADP + Thiamine diphosphate in the cytosol. thiamine-phosphate kinase (EC 2.7.4.16), encoded by g.2950.peg.1508.
- ATP + L-cysteine + 1-deoxy-D-xylulose 5-phosphate + L-tyrosine → 4-Hydroxy-benzyl alcohol + 4-Methyl-5-(2-phosphoethyl)-thiazole + L-alanine + AMP + CO2 + H2O + H+ + Diphosphate in the cytosol. thiazole phosphate synthesis, encoded by 680646.3.peg.1470.
- ATP + Thiamin → AMP + H+ + Thiamine diphosphate in the cytosol. Thiamin Pyrophosphokinase (Ec 2.7.6.2), encoded by unknown gene.